Tryptophan metabolism in an organism that the file does not name
Subsystem of ecMouseGEM_batch (ecModels, model), a genome-scale metabolic model of an organism that the file does not name. It holds 53 reactions and 28 genes.

1. MA-R04250
   2-amino-3-carboxymuconate semialdehyde -> H+ + H2O + quinolinate  (cytosol)

2. (No1)
   crotonyl-CoA [mitochondria] + H2O [mitochondria] + 4.9017e-08 prot_Q8BH95 [cytosol] + 4.9017e-08 prot_Q8BMS1 [cytosol] + 4.9017e-08 prot_Q9DBM2 [cytosol] -> (S)-3-hydroxybutyryl-CoA [mitochondria]
   Genes: Echs1 and Ehhadh and Hadha

3. (No1)
   (S)-3-hydroxybutyryl-CoA [mitochondria] + NAD+ [mitochondria] + 1.5288e-07 prot_Q8BMS1 [cytosol] + 1.5288e-07 prot_O08756 [cytosol] + 1.5288e-07 prot_Q61425 [cytosol] -> acetoacetyl-CoA [mitochondria] + H+ [mitochondria] + NADH [mitochondria]
   Genes: Hadh and Hadha and Hsd17b10

4. (No1)
   acetoacetyl-CoA [mitochondria] + CoA [mitochondria] + 1.8769e-05 prot_Q8QZT1 [cytosol] -> 2 acetyl-CoA [mitochondria]
   Genes: Acat1

5. (reversible) (No1)
   2 acetyl-CoA [mitochondria] + 5.6922e-06 prot_Q8QZT1 [cytosol] -> acetoacetyl-CoA [mitochondria] + CoA [mitochondria]
   Genes: Acat1

6. (No1)
   3-hydroxy-L-kynurenine + H+ + 3.0525e-05 prot_O88533 -> 3-hydroxykynurenamine + CO2  (cytosol)
   Genes: Ddc

7. (arm)
   3-hydroxykynurenamine + O2 -> pmet_MA-R08092  (cytosol)
   Genes: Maoa or Maob

8. (No1)
   3.3307e-07 prot_Q64133 + pmet_MA-R08092 -> 4,8-dihydroxyquinoline + H+ + H2O2 + NH3  (cytosol)
   Genes: Maoa

9. (No2)
   3.3307e-07 prot_Q8BW75 + pmet_MA-R08092 -> 4,8-dihydroxyquinoline + H+ + H2O2 + NH3  (cytosol)
   Genes: Maob

10. (arm)
   H2O + indole-3-acetaldehyde + NAD+ -> pmet_MA-R08563  (mitochondria)
   Genes: Aldh1b1 or Aldh2 or Aldh7a1

11. (No1)
   2.4582e-05 prot_Q9CZS1 [cytosol] + pmet_MA-R08563 [mitochondria] -> 2 H+ [mitochondria] + indoleacetate [mitochondria] + NADH [mitochondria]
   Genes: Aldh1b1

12. (No2)
   2.4582e-05 prot_P47738 [cytosol] + pmet_MA-R08563 [mitochondria] -> 2 H+ [mitochondria] + indoleacetate [mitochondria] + NADH [mitochondria]
   Genes: Aldh2

13. (No3)
   2.4582e-05 prot_Q9DBF1 [cytosol] + pmet_MA-R08563 [mitochondria] -> 2 H+ [mitochondria] + indoleacetate [mitochondria] + NADH [mitochondria]
   Genes: Aldh7a1

14. (arm)
   AKG + kynurenine -> pmet_MA-R08564  (cytosol)
   Genes: Aadat or Kyat1 or Kyat3

15. (No1)
   1.0825e-05 prot_Q9WVM8 + pmet_MA-R08564 -> 4-(2-aminophenyl)-2,4-dioxobutanoate + glutamate  (cytosol)
   Genes: Aadat

16. MA-R08565
   4-(2-aminophenyl)-2,4-dioxobutanoate -> 4-hydroxy-2-quinolinecarboxylic acid + H2O  (cytosol)

17. (No2)
   3.3069e-06 prot_Q8BTY1 + pmet_MA-R08564 -> 4-(2-aminophenyl)-2,4-dioxobutanoate + glutamate  (cytosol)
   Genes: Kyat1

18. (No3)
   3.3069e-06 prot_Q71RI9 + pmet_MA-R08564 -> 4-(2-aminophenyl)-2,4-dioxobutanoate + glutamate  (cytosol)
   Genes: Kyat3

19. RE2426C, EC 3.4.21.59
   H2O + melatonin -> 6-hydroxymelatonin + 2 H+  (cytosol)

20. RE2426C (reversible), EC 3.4.21.59
   6-hydroxymelatonin + 2 H+ -> H2O + melatonin  (cytosol)

21. RE2439C, EC 2.5.1.18
   4 H+ + 3 melatonin + 4 O2- -> 3 formyl-N-acetyl-5-methoxykynurenamine + 2 H2O  (cytosol)

22. RE2601C, EC 3.4.15.1
   H2O + melatonin -> H+ + melatonin radical  (cytosol)

23. RE2746C
   melatonin radical -> cyclic-3-hydroxymelatonin + H+  (cytosol)

24. RE2601C (reversible), EC 3.4.15.1
   H+ + melatonin radical -> H2O + melatonin  (cytosol)

25. (arm)
   H+ + melatonin + NADPH + O2 -> pmet_MA-R08566  (cytosol)
   Genes: Cyp1a1 or Cyp1a2 or Cyp1b1 or Cyp2c29 or Cyp2c38 or Cyp2c39 or Cyp2c65 or Cyp2c66

26. (No1)
   pmet_MA-R08566 + 0.00010808 prot_P00184 -> 6-hydroxymelatonin + H2O + NADP+  (cytosol)
   Genes: Cyp1a1

27. (No2)
   pmet_MA-R08566 + 0.00010808 prot_P00186 -> 6-hydroxymelatonin + H2O + NADP+  (cytosol)
   Genes: Cyp1a2

28. (No3)
   pmet_MA-R08566 + 0.00010808 prot_Q64429 -> 6-hydroxymelatonin + H2O + NADP+  (cytosol)
   Genes: Cyp1b1

29. (No4)
   pmet_MA-R08566 + 0.00010808 prot_Q64458 -> 6-hydroxymelatonin + H2O + NADP+  (cytosol)
   Genes: Cyp2c29

30. (No5)
   pmet_MA-R08566 + 0.00010808 prot_P56655 -> 6-hydroxymelatonin + H2O + NADP+  (cytosol)
   Genes: Cyp2c38

31. (No6)
   pmet_MA-R08566 + 0.00010808 prot_P56656 -> 6-hydroxymelatonin + H2O + NADP+  (cytosol)
   Genes: Cyp2c39

32. 5-Hydroxyindoleacetaldehyde:NAD+ Oxidoreductase, Mitochondrial (arm)
   H2O + NAD+ + 5-hydroxyindoleacetaldehyde -> pmet_MA-R00051  (mitochondria)
   Genes: Aldh1b1 or Aldh2 or Aldh4a1

33. 5-Hydroxyindoleacetaldehyde:NAD+ Oxidoreductase, Mitochondrial (No1)
   7.9365e-05 prot_Q9CZS1 [cytosol] + pmet_MA-R00051 [mitochondria] -> 2 H+ [mitochondria] + NADH [mitochondria] + 5-hydroxyindoleacetate [mitochondria]
   Genes: Aldh1b1

34. 5-Hydroxyindoleacetaldehyde:NAD+ Oxidoreductase, Mitochondrial (No2)
   7.9365e-05 prot_P47738 [cytosol] + pmet_MA-R00051 [mitochondria] -> 2 H+ [mitochondria] + NADH [mitochondria] + 5-hydroxyindoleacetate [mitochondria]
   Genes: Aldh2

35. 5-Hydroxyindoleacetaldehyde:NAD+ Oxidoreductase, Mitochondrial (No3)
   1.4775e-05 prot_Q8CHT0 [cytosol] + pmet_MA-R00051 [mitochondria] -> 2 H+ [mitochondria] + NADH [mitochondria] + 5-hydroxyindoleacetate [mitochondria]
   Genes: Aldh4a1

36. Kynurenine-Oxoglutarate Transaminase (arm)
   AKG + kynurenine -> pmet_MA-R02765  (mitochondria)
   Genes: Aadat or Kyat3

37. Kynurenine-Oxoglutarate Transaminase (No1)
   1.0825e-05 prot_Q9WVM8 [cytosol] + pmet_MA-R02765 [mitochondria] -> glutamate [mitochondria] + H2O [mitochondria] + 4-hydroxy-2-quinolinecarboxylic acid [mitochondria]
   Genes: Aadat

38. Kynurenine-Oxoglutarate Transaminase (reversible) (arm)
   glutamate + H2O + 4-hydroxy-2-quinolinecarboxylic acid -> pmet_MA-R02765_REV  (mitochondria)
   Genes: Aadat or Kyat3

39. Kynurenine-Oxoglutarate Transaminase (reversible) (No1)
   1.0825e-05 prot_Q9WVM8 [cytosol] + pmet_MA-R02765_REV [mitochondria] -> AKG [mitochondria] + kynurenine [mitochondria]
   Genes: Aadat

40. Kynurenine-Oxoglutarate Transaminase (No1)
   AKG [mitochondria] + 3-hydroxy-L-kynurenine [mitochondria] + 1.0825e-05 prot_Q9WVM8 [cytosol] -> glutamate [mitochondria] + H2O [mitochondria] + xanthurenate [mitochondria]
   Genes: Aadat

41. Kynurenine-Oxoglutarate Transaminase (reversible) (No1)
   glutamate [mitochondria] + H2O [mitochondria] + xanthurenate [mitochondria] + 1.0825e-05 prot_Q9WVM8 [cytosol] -> AKG [mitochondria] + 3-hydroxy-L-kynurenine [mitochondria]
   Genes: Aadat

42. Kynurenine-Oxoglutarate Transaminase (reversible) (No2)
   3.3069e-06 prot_Q71RI9 [cytosol] + pmet_MA-R02765_REV [mitochondria] -> AKG [mitochondria] + kynurenine [mitochondria]
   Genes: Kyat3

43. Kynurenine-Oxoglutarate Transaminase (No2)
   3.3069e-06 prot_Q71RI9 [cytosol] + pmet_MA-R02765 [mitochondria] -> glutamate [mitochondria] + H2O [mitochondria] + 4-hydroxy-2-quinolinecarboxylic acid [mitochondria]
   Genes: Kyat3

44. Alcohol Dehydrogenase (No1)
   NADP+ [mitochondria] + 5-hydroxytryptophol [mitochondria] + 1.8519e-05 prot_Q8R0N6 [cytosol] -> H+ [mitochondria] + NADPH [mitochondria] + 5-hydroxyindoleacetaldehyde [mitochondria]
   Genes: Adhfe1

45. Alcohol Dehydrogenase (reversible) (No1)
   H+ [mitochondria] + NADPH [mitochondria] + 5-hydroxyindoleacetaldehyde [mitochondria] + 8.1699e-06 prot_Q8R0N6 [cytosol] -> NADP+ [mitochondria] + 5-hydroxytryptophol [mitochondria]
   Genes: Adhfe1

46. Glutathione Transferase (arm)
   GSH + 3-hydroxykynurenine-O-beta-D-glucoside -> pmet_MA-R03124  (mitochondria)
   Genes: Gstk1 or Gstz1 or Mgst1

47. Glutathione Transferase (No1)
   2.0276e-07 prot_Q9DCM2 [cytosol] + pmet_MA-R03124 [mitochondria] -> H2O [mitochondria] + glutathionyl-3-hydroxykynurenine glucoside [mitochondria]
   Genes: Gstk1

48. Glutathione Transferase (reversible) (arm)
   H2O + glutathionyl-3-hydroxykynurenine glucoside -> pmet_MA-R03124_REV  (mitochondria)
   Genes: Gstk1 or Gstz1 or Mgst1

49. Glutathione Transferase (reversible) (No1)
   1.2151e-07 prot_Q9DCM2 [cytosol] + pmet_MA-R03124_REV [mitochondria] -> GSH [mitochondria] + 3-hydroxykynurenine-O-beta-D-glucoside [mitochondria]
   Genes: Gstk1

50. Glutathione Transferase (reversible) (No2)
   1.2151e-07 prot_Q9WVL0 [cytosol] + pmet_MA-R03124_REV [mitochondria] -> GSH [mitochondria] + 3-hydroxykynurenine-O-beta-D-glucoside [mitochondria]
   Genes: Gstz1

51. Glutathione Transferase (reversible) (No3)
   1.2151e-07 prot_Q91VS7 [cytosol] + pmet_MA-R03124_REV [mitochondria] -> GSH [mitochondria] + 3-hydroxykynurenine-O-beta-D-glucoside [mitochondria]
   Genes: Mgst1

52. Glutathione Transferase (No2)
   2.0276e-07 prot_Q9WVL0 [cytosol] + pmet_MA-R03124 [mitochondria] -> H2O [mitochondria] + glutathionyl-3-hydroxykynurenine glucoside [mitochondria]
   Genes: Gstz1

53. Glutathione Transferase (No3)
   2.0276e-07 prot_Q91VS7 [cytosol] + pmet_MA-R03124 [mitochondria] -> H2O [mitochondria] + glutathionyl-3-hydroxykynurenine glucoside [mitochondria]
   Genes: Mgst1

Genes: Echs1, Ehhadh, Hadha, Hadh, Hsd17b10, Acat1, Ddc, Maoa, Maob, Aldh1b1, Aldh2, Aldh7a1, Aadat, Kyat1, Kyat3, Cyp1a1, Cyp1a2, Cyp1b1, Cyp2c29, Cyp2c38, Cyp2c39, Cyp2c65, Cyp2c66, Aldh4a1, Adhfe1, Gstk1, Gstz1, Mgst1